# Microbial metabolism in diverse environments - Pseudoalteromonas translucida TAC125 (part 2 of 2)
KEGG pathway pha01120
Organism: Pseudoalteromonas translucida TAC125 (Prokaryotes > Bacteria > other Gammaproteobacteria > Pseudoalteromonas)
Derived from the reference map by orthology, which does not show that the pathway is active here.

Further reactions
  Uroporphyrinogen III <=> Precorrin 2. 2 S-Adenosyl-L-methionine + Uroporphyrinogen III <=> 2 S-Adenosyl-L-homocysteine + Precorrin 2 (R03194, EC 2.1.1.107). Catalysed by uroporphyrin-III C-methyltransferase / precorrin-2 dehydrogenase / sirohydrochlorin ferrochelatase: cysG (PSHAa0213); uroporphyrinogen III methyltransferase / synthase: hemDX.
  Precorrin 2 <=> Sirohydrochlorin. Precorrin 2 + NAD+ <=> Sirohydrochlorin + NADH + H+ (R03947, EC 1.3.1.76). Catalysed by uroporphyrin-III C-methyltransferase / precorrin-2 dehydrogenase / sirohydrochlorin ferrochelatase: cysG.
  Isocitrate <=> Glyoxylate. Isocitrate <=> Succinate + Glyoxylate (R00479, EC 4.1.3.1). Catalysed by isocitrate/methylisocitrate lyase: aceA.
  Isocitrate <=> 2-Oxoglutarate. Isocitrate + NAD+ <=> 2-Oxoglutarate + CO2 + NADH + H+ (R00709, EC 1.1.1.41). Catalysed by isocitrate dehydrogenase (NAD+): PSHAb0465.
  3-Phospho-D-glycerate <=> 3-Phosphonooxypyruvate. 3-Phospho-D-glycerate + NAD+ <=> 3-Phosphonooxypyruvate + NADH + H+ (R01513, EC 1.1.1.95). Catalysed by D-3-phosphoglycerate dehydrogenase / 2-oxoglutarate reductase: serA (PSHAa0666).
  Glycerone phosphate <=> Methylglyoxal. Glycerone phosphate <=> Methylglyoxal + Orthophosphate (R01016, EC 4.2.3.3). Catalysed by methylglyoxal synthase: mgsA (PSHAa2175).
  D-Ribose 5-phosphate <=> 5-Phospho-alpha-D-ribose 1-diphosphate. ATP + D-Ribose 5-phosphate <=> AMP + 5-Phospho-alpha-D-ribose 1-diphosphate (R01049, EC 2.7.6.1). Catalysed by ribose-phosphate pyrophosphokinase: prs (PSHAa1054).
  Glutaconyl-1-CoA <=> Crotonoyl-CoA. Glutaconyl-1-CoA <=> Crotonoyl-CoA + CO2 (R03028, EC 1.3.8.6, 7.2.4.5). Catalysed by carboxybiotin decarboxylase: oadB (PSHAa0540).
  L-Serine <=> O-Acetyl-L-serine. L-Serine + Acetyl-CoA <=> O-Acetyl-L-serine + CoA (R00586, EC 2.3.1.30). Catalysed by serine O-acetyltransferase: cysE (PSHAa0645).
  Hydrogen sulfide + O-Acetyl-L-serine <=> Acetate + L-Cysteine. O-Acetyl-L-serine + Hydrogen sulfide <=> L-Cysteine + Acetate (R00897, EC 2.5.1.47). Catalysed by cysteine synthase: cysK (PSHAa1918).
  L-Serine <=> 5,10-Methylenetetrahydromethanopterin. L-Serine + 5,6,7,8-Tetrahydromethanopterin <=> 5,10-Methylenetetrahydromethanopterin + Glycine + H2O (R09099, EC 2.1.2.1). Catalysed by glycine hydroxymethyltransferase: glyA.
  2-Phospho-D-glycerate <=> 3-Phospho-D-glycerate (R01518, EC 5.4.2.12). Catalysed by 2,3-bisphosphoglycerate-independent phosphoglycerate mutase: gpmM (PSHAa0366).
  alpha-D-Glucose 6-phosphate <=> beta-D-Fructose 6-phosphate (R02740, EC 5.3.1.9). Catalysed by glucose-6-phosphate isomerase: pgi.
  Homogentisate <=> 4-Maleylacetoacetate. Homogentisate + Oxygen <=> 4-Maleylacetoacetate (R02519, EC 1.13.11.5). Catalysed by homogentisate 1,2-dioxygenase: hmgA (PSHAb0338).
  4-Maleylacetoacetate <=> 4-Fumarylacetoacetate (R03181, EC 5.2.1.2). Catalysed by maleylacetoacetate isomerase: maiA (PSHAb0337).
  4-Hydroxybenzoate <=> Phenol. 4-Hydroxybenzoate <=> Phenol + CO2 (R01238, EC 4.1.1.61). Catalysed by flavin prenyltransferase: PSHAa2298.
  2,3-Dihydroxytoluene <=> 2-Hydroxy-6-keto-2,4-heptadienoate. 2,3-Dihydroxytoluene + Oxygen <=> 2-Hydroxy-6-keto-2,4-heptadienoate (R04089, EC 1.13.11.2). Catalysed by catechol 2,3-dioxygenase: PSHAa1149.
  S-(Hydroxymethyl)glutathione <=> S-Formylglutathione. S-(Hydroxymethyl)glutathione + NAD+ <=> S-Formylglutathione + NADH + H+ (R06983, EC 1.1.1.284). Catalysed by S-(hydroxymethyl)glutathione dehydrogenase / alcohol dehydrogenase: adhC (PSHAa1386), adhC (PSHAa2213).
  S-Formylglutathione <=> Formate. S-Formylglutathione + H2O <=> Formate + Glutathione (R00527, EC 3.1.2.12). Catalysed by S-formylglutathione hydrolase: PSHAa1385.
  D-Gluconic acid <=> 6-Phospho-D-gluconate. ATP + D-Gluconic acid <=> ADP + 6-Phospho-D-gluconate (R01737, EC 2.7.1.12). Catalysed by gluconokinase: idnK (PSHAb0480).
  D-Gluconic acid <=> 2-Keto-D-gluconic acid. D-Gluconic acid + FAD <=> 2-Keto-D-gluconic acid + FADH2 (R01741, EC 1.1.99.3). Catalysed by gluconate 2-dehydrogenase (acceptor) , cytochrome c subunit: PSHAa1829.
  L-Aspartate 4-semialdehyde <=> (2S,4S)-4-Hydroxy-2,3,4,5-tetrahydrodipicolinate. L-Aspartate 4-semialdehyde + Pyruvate <=> (2S,4S)-4-Hydroxy-2,3,4,5-tetrahydrodipicolinate + H2O (R10147, EC 4.3.3.7). Catalysed by 4-hydroxy-tetrahydrodipicolinate synthase: dapA (PSHAa0180), PSHAb0390.
  3-Hydroxypimeloyl-CoA <=> 3-Oxopimeloyl-CoA. 3-Hydroxypimeloyl-CoA + NAD+ <=> 3-Oxopimeloyl-CoA + NADH + H+ (R05305, EC 1.1.1.35). Catalysed by 3-hydroxyacyl-CoA dehydrogenase / enoyl-CoA hydratase / 3-hydroxybutyryl-CoA epimerase: fadJ; 3-hydroxyacyl-CoA dehydrogenase / enoyl-CoA hydratase / 3-hydroxybutyryl-CoA epimerase / enoyl-CoA isomerase: fadB.
  3-Oxopimeloyl-CoA <=> Glutaryl-CoA. 3-Oxopimeloyl-CoA + CoA <=> Glutaryl-CoA + Acetyl-CoA (R05586, EC 2.3.1.16). Catalysed by acetyl-CoA acyltransferase: fadA, fadI.
  Urea <=> HCO3- + Ammonia. Urea + 2 H2O <=> HCO3- + 2 Ammonia (R13420, EC 3.5.1.5). Catalysed by urease subunit alpha: ureC (PSHAa1759); urease subunit beta: ureB (PSHAa1758); urease subunit gamma: ureA (PSHAa1757).
  Ammonia <=> L-Glutamine. ATP + L-Glutamate + Ammonia <=> ADP + Orthophosphate + L-Glutamine (R00253, EC 6.3.1.2). Catalysed by glutamine synthetase: glnA (PSHAa0166).
  Acrylic acid <=> Propenoyl-CoA. Acetyl-CoA + Acrylic acid <=> Acetate + Propenoyl-CoA (R05509, EC 2.8.3.12). Catalysed by glutaconate CoA-transferase, subunit B: PSHAa0902.
  Acrylic acid <=> Acrylamide. Acrylic acid + Ammonia <=> Acrylamide + H2O (R05551, EC 3.5.1.4). Catalysed by amidase: PSHAa0910.
  3'-Phosphoadenylyl sulfate <=> Adenylyl sulfate. 3'-Phosphoadenylyl sulfate + H2O <=> Adenylyl sulfate + Orthophosphate (R00508, EC 3.1.3.7). Catalysed by 3'(2'), 5'-bisphosphate nucleotidase: carbohydrate phosphatase (PSHAa0128), cysQ (PSHAa0208).
  O-Succinyl-L-homoserine + Hydrogen sulfide <=> L-Homocysteine + Succinate (R01288, EC 2.5.1.48). Catalysed by cystathionine gamma-synthase: metB (PSHAa2723).
  Thiosulfate <=> Sulfite. Thiosulfate + Cyanide ion <=> Sulfite + Thiocyanate (R01931, EC 2.8.1.1). Catalysed by thiosulfate/3-mercaptopyruvate sulfurtransferase: sseA (PSHAa0459); thiosulfate sulfurtransferase: glpE (PSHAa2314); thiosulfate sulfurtransferase: PSHAa2836.
  D-Glucose 1-phosphate <=> UDP-glucose. UTP + D-Glucose 1-phosphate <=> Diphosphate + UDP-glucose (R00289, EC 2.7.7.9). Catalysed by UTP--glucose-1-phosphate uridylyltransferase: galU (PSHAa0750).
  UDP-glucose <=> UDP-glucuronate. UDP-glucose + H2O + 2 NAD+ <=> UDP-glucuronate + 2 NADH + 2 H+ (R00286, EC 1.1.1.22). Catalysed by UDPglucose 6-dehydrogenase: ugd (PSHAa0444).
  O-Phospho-L-serine <=> L-Serine. O-Phospho-L-serine + H2O <=> L-Serine + Orthophosphate (R00582, EC 3.1.3.3). Catalysed by phosphoserine phosphatase: serB (PSHAa0661).
  Ethanol <=> Acetaldehyde. Ethanol + NADP+ <=> Acetaldehyde + NADPH + H+ (R00746, EC 1.1.1.2). Catalysed by alcohol dehydrogenase (NADP+): mtD (PSHAa2208).
  Ethanol <=> Acetaldehyde. Ethanol + NAD+ <=> Acetaldehyde + NADH + H+ (R00754, EC 1.1.1.1). Catalysed by S-(hydroxymethyl)glutathione dehydrogenase / alcohol dehydrogenase: adhC; alcohol dehydrogenase, propanol-preferring: adhP (PSHAb0511).
  D-Fructose 1-phosphate <=> Glycerone phosphate. D-Fructose 1-phosphate <=> Glycerone phosphate + D-Glyceraldehyde (R02568, EC 4.1.2.13). Catalysed by fructose-bisphosphate aldolase, class I: PSHAb0548; fructose-bisphosphate aldolase, class II: fbaA.
  alpha-D-Glucose <=> beta-D-Glucose (R01602, EC 5.1.3.3). Catalysed by aldose 1-epimerase: galM (PSHAa1767).
  beta-D-Glucose <=> beta-D-Glucose 6-phosphate. ATP + beta-D-Glucose <=> ADP + beta-D-Glucose 6-phosphate (R01600, EC 2.7.1.2). Catalysed by glucokinase: PSHAa1364.
  alpha-D-Glucose <=> alpha-D-Glucose 6-phosphate. ATP + alpha-D-Glucose <=> ADP + alpha-D-Glucose 6-phosphate (R01786, EC 2.7.1.2). Catalysed by glucokinase: PSHAa1364.
  D-Glucose 1-phosphate <=> alpha-D-Glucose 6-phosphate (R00959, EC 5.4.2.2). Catalysed by phosphoglucomutase: pgm (PSHAa1634).
  Butanal <=> Butanoyl-CoA. Butanal + CoA + NAD+ <=> Butanoyl-CoA + NADH + H+ (R01172, EC 1.2.1.10, 1.2.1.87). Catalysed by acetaldehyde/propanal dehydrogenase: mhpF.
  Butanoyl-CoA <=> Crotonoyl-CoA. Butanoyl-CoA + NAD+ <=> Crotonoyl-CoA + NADH + H+ (R01171, EC 1.3.1.44). Catalysed by enoyl-[acyl-carrier protein] reductase / trans-2-enoyl-CoA reductase (NAD+): PSHAa2242.
  (25S)-3-Oxocholest-4-en-26-oyl-CoA <=> 3-Oxocholest-4,24-dien-26-oyl-CoA. (25S)-3-Oxocholest-4-en-26-oyl-CoA + Acceptor <=> 3-Oxocholest-4,24-dien-26-oyl-CoA + Reduced acceptor (R13463, EC 1.3.99.-). Catalysed by 3-oxocholest-4-en-26-oyl-CoA dehydrogenase alpha subunit: PSHAa0888; 3-oxocholest-4-en-26-oyl-CoA dehydrogenase beta subunit: PSHAa0885.
  Pyridoxamine <=> Pyridoxal. Pyridoxamine + H2O + Oxygen <=> Pyridoxal + Ammonia + Hydrogen peroxide (R01710, EC 1.4.3.5). Catalysed by pyridoxamine 5'-phosphate oxidase: pdxH (PSHAa0658).
  Pyridoxine <=> Pyridoxal. Pyridoxine + Oxygen <=> Pyridoxal + Hydrogen peroxide (R01711, EC 1.4.3.5). Catalysed by pyridoxamine 5'-phosphate oxidase: pdxH.
  L-Homoserine <=> O-Phospho-L-homoserine. ATP + L-Homoserine <=> ADP + O-Phospho-L-homoserine (R01771, EC 2.7.1.39). Catalysed by homoserine kinase: thrB (PSHAa2378).
  O-Phospho-L-homoserine <=> L-Threonine. O-Phospho-L-homoserine + H2O <=> L-Threonine + Orthophosphate (R01466, EC 4.2.3.1). Catalysed by threonine synthase: thrC (PSHAa2377).
  L-Threonine <=> Glycine. L-Threonine <=> Glycine + Acetaldehyde (R00751, EC 4.1.2.48). Catalysed by threonine aldolase: ltaE (PSHAb0295).
  L-Homoserine <=> L-Aspartate 4-semialdehyde. L-Homoserine + NAD+ <=> L-Aspartate 4-semialdehyde + NADH + H+ (R01773, EC 1.1.1.3). Catalysed by bifunctional aspartokinase / homoserine dehydrogenase 1: thrA; bifunctional aspartokinase / homoserine dehydrogenase 2: metL.
  L-Homoserine <=> L-Aspartate 4-semialdehyde. L-Homoserine + NADP+ <=> L-Aspartate 4-semialdehyde + NADPH + H+ (R01775, EC 1.1.1.3). Catalysed by bifunctional aspartokinase / homoserine dehydrogenase 1: thrA; bifunctional aspartokinase / homoserine dehydrogenase 2: metL.
  L-Homoserine <=> O-Succinyl-L-homoserine. Succinyl-CoA + L-Homoserine <=> CoA + O-Succinyl-L-homoserine (R01777, EC 2.3.1.46). Catalysed by homoserine O-acetyltransferase/O-succinyltransferase: metX (PSHAa2945); homoserine O-succinyltransferase/O-acetyltransferase: metA (PSHAa2224).
  Androstenedione <=> Androsta-1,4-diene-3,17-dione. Androstenedione + Acceptor <=> Androsta-1,4-diene-3,17-dione + Reduced acceptor (R09884, EC 1.3.99.4). Catalysed by 3-oxosteroid 1-dehydrogenase: tesH (PSHAa2133).
  Androsta-1,4-diene-3,17-dione <=> 9alpha-Hydroxyandrosta-1,4-diene-3,17-dione. Androsta-1,4-diene-3,17-dione + 2 Reduced ferredoxin + 2 H+ + Oxygen <=> 9alpha-Hydroxyandrosta-1,4-diene-3,17-dione + 2 Oxidized ferredoxin + H2O (R09860, EC 1.14.15.30). Catalysed by 3-ketosteroid 9alpha-monooxygenase subunit A: PSHAa2137; 3-ketosteroid 9alpha-monooxygenase subunit B: PSHAa0878.
  3-Hydroxy-9,10-secoandrosta-1,3,5(10)-triene-9,17-dione <=> 3,4-Dihydroxy-9,10-secoandrosta-1,3,5(10)-triene-9,17-dione. 3-Hydroxy-9,10-secoandrosta-1,3,5(10)-triene-9,17-dione + Reduced FMN + Oxygen <=> 3,4-Dihydroxy-9,10-secoandrosta-1,3,5(10)-triene-9,17-dione + FMN + H2O (R09819, EC 1.14.14.12). Catalysed by 3-hydroxy-9,10-secoandrosta-1,3,5(10)-triene-9,17-dione monooxygenase: PSHAa0877.
  3,4-Dihydroxy-9,10-secoandrosta-1,3,5(10)-triene-9,17-dione <=> 3-Hydroxy-5,9,17-trioxo-4,5:9,10-disecoandrosta-1(10),2-dien-4-oate. 3,4-Dihydroxy-9,10-secoandrosta-1,3,5(10)-triene-9,17-dione + Oxygen <=> 3-Hydroxy-5,9,17-trioxo-4,5:9,10-disecoandrosta-1(10),2-dien-4-oate (R04597, EC 1.13.11.25). Catalysed by 3,4-dihydroxy-9,10-secoandrosta-1,3,5(10)-triene-9,17-dione 4,5-dioxygenase: tesB (PSHAa0900).
  Links 3-Hydroxy-5,9,17-trioxo-4,5:9,10-disecoandrosta-1(10),2-dien-4-oate and 3-[(3aS,4S,7aS)-7a-Methyl-1,5-dioxo-octahydro-1H-inden-4-yl]propanoate. 3-Hydroxy-5,9,17-trioxo-4,5:9,10-disecoandrosta-1(10),2-dien-4-oate + H2O <=> 3-[(3aS,4S,7aS)-7a-Methyl-1,5-dioxo-octahydro-1H-inden-4-yl]propanoate + (2Z,4Z)-2-Hydroxyhexa-2,4-dienoate (R09883, EC 3.7.1.17). Catalysed by 4,5:9,10-diseco-3-hydroxy-5,9,17-trioxoandrosta-1(10),2-diene-4-oate hydrolase: tesD (PSHAa0893).
  3-[(3aS,4S,7aS)-7a-Methyl-1,5-dioxo-octahydro-1H-inden-4-yl]propanoate <=> 3-[(3aS,4S,7aS)-7a-Methyl-1,5-dioxo-octahydro-1H-inden-4-yl]propanoyl-CoA. ATP + 3-[(3aS,4S,7aS)-7a-Methyl-1,5-dioxo-octahydro-1H-inden-4-yl]propanoate + CoA <=> AMP + Diphosphate + 3-[(3aS,4S,7aS)-7a-Methyl-1,5-dioxo-octahydro-1H-inden-4-yl]propanoyl-CoA (R10769, EC 6.2.1.41). Catalysed by HIP---CoA ligase: PSHAa2132.
  3-[(3aS,4S,7aS)-7a-Methyl-1,5-dioxo-octahydro-1H-inden-4-yl]propanoyl-CoA <=> 3-[(3aS,4S,5R,7aS)-5-Hydroxy-7a-methyl-1-oxooctahydro-1H-inden-4-yl]propanoyl-CoA (R13475, EC 1.1.-.-). Catalysed by hydroxylacyl dehydrogenase: PSHAa2151.
  N-Succinyl-LL-2,6-diaminoheptanedioate <=> LL-2,6-Diaminoheptanedioate. N-Succinyl-LL-2,6-diaminoheptanedioate + H2O <=> Succinate + LL-2,6-Diaminoheptanedioate (R02734, EC 3.5.1.18). Catalysed by succinyl-diaminopimelate desuccinylase: dapE (PSHAa1331).
  LL-2,6-Diaminoheptanedioate <=> meso-2,6-Diaminoheptanedioate (R02735, EC 5.1.1.7). Catalysed by diaminopimelate epimerase: dapF (PSHAa0092).
  meso-2,6-Diaminoheptanedioate <=> L-Lysine. meso-2,6-Diaminoheptanedioate <=> L-Lysine + CO2 (R00451, EC 4.1.1.20). Catalysed by diaminopimelate decarboxylase: lysA (PSHAa0093), dcdA (PSHAa0178).
  3-Hydroxy-3-(4-methylpent-3-en-1-yl)glutaryl-CoA <=> 7-Methyl-3-oxo-6-octenoyl-CoA. 3-Hydroxy-3-(4-methylpent-3-en-1-yl)glutaryl-CoA <=> 7-Methyl-3-oxo-6-octenoyl-CoA + Acetate (R08090, EC 4.1.3.4). Catalysed by hydroxymethylglutaryl-CoA lyase: hmgcL (PSHAa1448).
  7-Methyl-3-oxo-6-octenoyl-CoA <=> 5-Methylhex-4-enoyl-CoA + Acetyl-CoA. 7-Methyl-3-oxo-6-octenoyl-CoA + CoA <=> 5-Methylhex-4-enoyl-CoA + Acetyl-CoA (R08091, EC 2.3.1.16). Catalysed by acetyl-CoA acyltransferase: fadA, fadI.
  (2E)-5-Methylhexa-2,4-dienoyl-CoA <=> 3-Hydroxy-5-methylhex-4-enoyl-CoA. (2E)-5-Methylhexa-2,4-dienoyl-CoA + H2O <=> 3-Hydroxy-5-methylhex-4-enoyl-CoA (R08093, EC 4.2.1.17). Catalysed by enoyl-CoA hydratase: paaF; 3-hydroxyacyl-CoA dehydrogenase / enoyl-CoA hydratase / 3-hydroxybutyryl-CoA epimerase: fadJ; 3-hydroxyacyl-CoA dehydrogenase / enoyl-CoA hydratase / 3-hydroxybutyryl-CoA epimerase / enoyl-CoA isomerase: fadB.
  3-Hydroxy-5-methylhex-4-enoyl-CoA <=> 5-Methyl-3-oxo-4-hexenoyl-CoA. 3-Hydroxy-5-methylhex-4-enoyl-CoA + NAD+ <=> 5-Methyl-3-oxo-4-hexenoyl-CoA + NADH + H+ (R08094, EC 1.1.1.35). Catalysed by 3-hydroxyacyl-CoA dehydrogenase / enoyl-CoA hydratase / 3-hydroxybutyryl-CoA epimerase: fadJ; 3-hydroxyacyl-CoA dehydrogenase / enoyl-CoA hydratase / 3-hydroxybutyryl-CoA epimerase / enoyl-CoA isomerase: fadB.
  5-Methyl-3-oxo-4-hexenoyl-CoA <=> 3-Methylcrotonyl-CoA. 5-Methyl-3-oxo-4-hexenoyl-CoA + CoA <=> 3-Methylcrotonyl-CoA + Acetyl-CoA (R08095, EC 2.3.1.16). Catalysed by acetyl-CoA acyltransferase: fadA, fadI.
  O-Phospho-L-serine <=> 3-Phosphonooxypyruvate. O-Phospho-L-serine + 2-Oxoglutarate <=> 3-Phosphonooxypyruvate + L-Glutamate (R04173, EC 2.6.1.52). Catalysed by phosphoserine aminotransferase: serC (PSHAa1422).
  2,3,4,5-Tetrahydrodipicolinate <=> (2S,4S)-4-Hydroxy-2,3,4,5-tetrahydrodipicolinate. 2,3,4,5-Tetrahydrodipicolinate + NAD+ + H2O <=> (2S,4S)-4-Hydroxy-2,3,4,5-tetrahydrodipicolinate + NADH + H+ (R04198, EC 1.17.1.8). Catalysed by 4-hydroxy-tetrahydrodipicolinate reductase: dapB (PSHAa1227).
  2,3,4,5-Tetrahydrodipicolinate <=> (2S,4S)-4-Hydroxy-2,3,4,5-tetrahydrodipicolinate. 2,3,4,5-Tetrahydrodipicolinate + NADP+ + H2O <=> (2S,4S)-4-Hydroxy-2,3,4,5-tetrahydrodipicolinate + NADPH + H+ (R04199, EC 1.17.1.8). Catalysed by 4-hydroxy-tetrahydrodipicolinate reductase: dapB.
  Protoanemonin <=> cis-Acetylacrylate. Protoanemonin + H2O <=> cis-Acetylacrylate (R05510, EC 3.1.1.45). Catalysed by carboxymethylenebutenolidase: PSHAa2188.
  2,3,4,5-Tetrahydrodipicolinate <=> N-Succinyl-2-L-amino-6-oxoheptanedioate. Succinyl-CoA + 2,3,4,5-Tetrahydrodipicolinate + H2O <=> CoA + N-Succinyl-2-L-amino-6-oxoheptanedioate (R04365, EC 2.3.1.117). Catalysed by 2,3,4,5-tetrahydropyridine-2,6-dicarboxylate N-succinyltransferase: dapD (PSHAa0179), dapD (PSHAa2039).
  N-Succinyl-LL-2,6-diaminoheptanedioate <=> N-Succinyl-2-L-amino-6-oxoheptanedioate. N-Succinyl-LL-2,6-diaminoheptanedioate + 2-Oxoglutarate <=> N-Succinyl-2-L-amino-6-oxoheptanedioate + L-Glutamate (R04475, EC 2.6.1.17). Catalysed by acetylornithine/N-succinyldiaminopimelate aminotransferase: astC (PSHAa0194), PSHAb0428.
  cis-4-Carboxymethylenebut-2-en-4-olide <=> 2-Maleylacetate. cis-4-Carboxymethylenebut-2-en-4-olide + H2O <=> 2-Maleylacetate (R03893, EC 3.1.1.45). Catalysed by carboxymethylenebutenolidase: PSHAa2188.
  3-Sulfocatechol <=> 2-Hydroxymuconate. 3-Sulfocatechol + Oxygen + H2O <=> 2-Hydroxymuconate + Sulfite (R07795, EC 1.13.11.2). Catalysed by catechol 2,3-dioxygenase: PSHAa1149.
  Chloroacetic acid <=> Glycolate. Chloroacetic acid + H2O <=> Glycolate + Hydrochloric acid (R05287, EC 3.8.1.2). Catalysed by 2-haloacid dehalogenase: PSHAa1832.
  trans-3-Chloro-2-propene-1-ol <=> trans-3-Chloroallyl aldehyde. trans-3-Chloro-2-propene-1-ol + NAD+ <=> trans-3-Chloroallyl aldehyde + NADH + H+ (R05233, EC 1.1.1.1). Catalysed by S-(hydroxymethyl)glutathione dehydrogenase / alcohol dehydrogenase: adhC; alcohol dehydrogenase, propanol-preferring: adhP.
  cis-3-Chloro-2-propene-1-ol <=> cis-3-Chloroallyl aldehyde. cis-3-Chloro-2-propene-1-ol + NAD+ <=> cis-3-Chloroallyl aldehyde + NADH + H+ (R05234, EC 1.1.1.1). Catalysed by S-(hydroxymethyl)glutathione dehydrogenase / alcohol dehydrogenase: adhC; alcohol dehydrogenase, propanol-preferring: adhP.
  3-Vinylcatechol <=> 2-Hydroxy-6-oxoocta-2,4,7-trienoate. 3-Vinylcatechol + Oxygen <=> 2-Hydroxy-6-oxoocta-2,4,7-trienoate (R05404, EC 1.13.11.2). Catalysed by catechol 2,3-dioxygenase: PSHAa1149.
  Benzoylacetyl-CoA <=> Benzoyl-CoA. Benzoylacetyl-CoA + CoA <=> Benzoyl-CoA + Acetyl-CoA (R05506, EC 2.3.1.16). Catalysed by acetyl-CoA acyltransferase: fadA, fadI.
  4-Chlorocatechol <=> 5-Chloro-2-hydroxymuconic semialdehyde. 4-Chlorocatechol + Oxygen <=> 5-Chloro-2-hydroxymuconic semialdehyde (R05406, EC 1.13.11.2). Catalysed by catechol 2,3-dioxygenase: PSHAa1149.
  cis-2-Chloro-4-carboxymethylenebut-2-en-1,4-olide <=> 2-Chloromaleylacetate. cis-2-Chloro-4-carboxymethylenebut-2-en-1,4-olide + H2O <=> 2-Chloromaleylacetate (R05511, EC 3.1.1.45). Catalysed by carboxymethylenebutenolidase: PSHAa2188.
  trans-4-Carboxymethylenebut-2-en-4-olide <=> 2-Maleylacetate. trans-4-Carboxymethylenebut-2-en-4-olide + H2O <=> 2-Maleylacetate (R06838, EC 3.1.1.45). Catalysed by carboxymethylenebutenolidase: PSHAa2188.
  Trimethylamine N-oxide <=> Trimethylamine. Trimethylamine + NADPH + H+ + Oxygen <=> Trimethylamine N-oxide + NADP+ + H2O (R05623, EC 1.14.13.148). Catalysed by trimethylamine monooxygenase: PSHAa1699.
  2,5-Dichloro-carboxymethylenebut-2-en-4-olide <=> 2,5-Dichloro-4-oxohex-2-enedioate. 2,5-Dichloro-carboxymethylenebut-2-en-4-olide + H2O <=> 2,5-Dichloro-4-oxohex-2-enedioate (R06835, EC 3.1.1.45). Catalysed by carboxymethylenebutenolidase: PSHAa2188.
  1-Hydroxymethylnaphthalene <=> 1-Naphthaldehyde. 1-Hydroxymethylnaphthalene + NAD+ <=> 1-Naphthaldehyde + NADH + H+ (R06917, EC 1.1.1.1). Catalysed by S-(hydroxymethyl)glutathione dehydrogenase / alcohol dehydrogenase: adhC; alcohol dehydrogenase, propanol-preferring: adhP.
  (2-Naphthyl)methanol <=> 2-Naphthaldehyde. (2-Naphthyl)methanol + NAD+ <=> 2-Naphthaldehyde + NADH + H+ (R06927, EC 1.1.1.1). Catalysed by S-(hydroxymethyl)glutathione dehydrogenase / alcohol dehydrogenase: adhC; alcohol dehydrogenase, propanol-preferring: adhP.
  2-Phenylacetamide <=> Phenylacetic acid. 2-Phenylacetamide + H2O <=> Phenylacetic acid + Ammonia (R02540, EC 3.5.1.4). Catalysed by amidase: PSHAa0910.
  Benzamide <=> Benzoate. Benzamide + H2O <=> Benzoate + Ammonia (R05590, EC 3.5.1.4). Catalysed by amidase: PSHAa0910.
  Trinitrotoluene <=> 4-Hydroxylamino-2,6-dinitrotoluene. Trinitrotoluene + 2 NADPH + 2 H+ <=> 4-Hydroxylamino-2,6-dinitrotoluene + 2 NADP+ + H2O (R08014, EC 1.-.-.-). Catalysed by N-ethylmaleimide reductase: PSHAa0880, PSHAa1863, nemA (PSHAa2447).
  Trinitrotoluene <=> 4-Hydroxylamino-2,6-dinitrotoluene. Trinitrotoluene + 2 NADH + 2 H+ <=> 4-Hydroxylamino-2,6-dinitrotoluene + 2 NAD+ + H2O (R08017, EC 1.-.-.-). Catalysed by N-ethylmaleimide reductase: PSHAa0880, PSHAa1863, nemA.
  Trinitrotoluene <=> 2-Hydroxylamino-4,6-dinitrotoluene. Trinitrotoluene + 2 NADH + 2 H+ <=> 2-Hydroxylamino-4,6-dinitrotoluene + 2 NAD+ + H2O (R08042, EC 1.-.-.-). Catalysed by N-ethylmaleimide reductase: PSHAa0880, PSHAa1863, nemA.
  5-Fluoromuconolactone <=> 2-Maleylacetate. 5-Fluoromuconolactone + H2O <=> 2-Maleylacetate + Hydrofluoric acid (R08120, EC 3.1.1.45). Catalysed by carboxymethylenebutenolidase: PSHAa2188.
  4-Fluoromuconolactone <=> 2-Maleylacetate. 4-Fluoromuconolactone + H2O <=> 2-Maleylacetate + Hydrofluoric acid (R08121, EC 3.1.1.45). Catalysed by carboxymethylenebutenolidase: PSHAa2188.
  2,3,5-Trichlorodienelactone <=> 2,3,5-Trichloromaleylacetate. 2,3,5-Trichlorodienelactone + H2O <=> 2,3,5-Trichloromaleylacetate (R09136, EC 3.1.1.45). Catalysed by carboxymethylenebutenolidase: PSHAa2188.
  3-Chloro-2-methyldienelactone <=> 3-Chloro-2-methylmaleylacetate. 3-Chloro-2-methyldienelactone + H2O <=> 3-Chloro-2-methylmaleylacetate (R09220, EC 3.1.1.45). Catalysed by carboxymethylenebutenolidase: PSHAa2188.
  2-Chloro-5-methyl-cis-dienelactone <=> 2-Chloro-5-methylmaleylacetate. 2-Chloro-5-methyl-cis-dienelactone + H2O <=> 2-Chloro-5-methylmaleylacetate (R09222, EC 3.1.1.45). Catalysed by carboxymethylenebutenolidase: PSHAa2188.
  scyllo-Inositol <=> 2,4,6/3,5-Pentahydroxycyclohexanone. scyllo-Inositol + NADP+ <=> 2,4,6/3,5-Pentahydroxycyclohexanone + NADPH + H+ (R09954, EC 1.1.1.-). Catalysed by scyllo-inositol 2-dehydrogenase (NADP+): PSHAb0257.
  5alpha-Androstane-3,17-dione <=> Androstenedione. 5alpha-Androstane-3,17-dione + Acceptor <=> Androstenedione + Reduced acceptor (R01834, EC 1.3.99.5). Catalysed by 3-oxo-5alpha-steroid 4-dehydrogenase: PSHAa2146.
  3,24-Dioxocholest-4-en-26-oyl-CoA <=> 3-Oxochol-4-en-24-oyl-CoA. 3,24-Dioxocholest-4-en-26-oyl-CoA + CoA <=> 3-Oxochol-4-en-24-oyl-CoA + Propanoyl-CoA (R13467, EC 2.3.1.16). Catalysed by acetyl-CoA acyltransferase: fadA, fadI.
  3,22-Dioxochol-4-en-24-oyl-CoA <=> 3-Oxopregnene-20-carboxyl-CoA. 3,22-Dioxochol-4-en-24-oyl-CoA + CoA <=> 3-Oxopregnene-20-carboxyl-CoA + Acetyl-CoA (R13471, EC 2.3.1.16). Catalysed by acetyl-CoA acyltransferase: fadA, fadI.
  3-Oxo-4,17-pregnadiene-20-carboxyl-CoA <=> 17-Hydroxy-3-oxo-4-pregnene-20-carboxyl-CoA. 3-Oxo-4,17-pregnadiene-20-carboxyl-CoA + H2O <=> 17-Hydroxy-3-oxo-4-pregnene-20-carboxyl-CoA (R13473, EC 4.2.1.-). Catalysed by 3-oxo-4,17-pregnadiene-20-carboxyl-CoA hydratase alpha subunit: PSHAa0884; 3-oxo-4,17-pregnadiene-20-carboxyl-CoA hydratase beta subunit: PSHAa0886.
  17-Hydroxy-3-oxo-4-pregnene-20-carboxyl-CoA <=> Androstenedione. 17-Hydroxy-3-oxo-4-pregnene-20-carboxyl-CoA <=> Androstenedione + Propanoyl-CoA (R13474, EC 4.1.3.-). Catalysed by 17-hydroxy-3-oxo-4-pregnene-20-carboxyl-CoA lyase: conserved protein of unknown function (PSHAa0887).
  (2E)-3-[(3aS,4S,5R,7aS)-5-Hydroxy-7a-methyl-1-oxooctahydro-1H-inden-4-yl]prop-2-enoyl-CoA <=> 3-[(3aS,4S,5R,7aS)-5-Hydroxy-7a-methyl-1-oxooctahydro-1H-inden-4-yl]-3-hydroxypropanoyl-CoA. (2E)-3-[(3aS,4S,5R,7aS)-5-Hydroxy-7a-methyl-1-oxooctahydro-1H-inden-4-yl]prop-2-enoyl-CoA + H2O <=> 3-[(3aS,4S,5R,7aS)-5-Hydroxy-7a-methyl-1-oxooctahydro-1H-inden-4-yl]-3-hydroxypropanoyl-CoA (R13477, EC 4.2.1.-). Catalysed by enoyl-CoA hydratase: PSHAa2150.
  3-[(3aS,4S,5R,7aS)-5-Hydroxy-7a-methyl-1-oxooctahydro-1H-inden-4-yl]-3-oxopropanoyl-CoA <=> (3aS,4S,5R,7aS)-5-Hydroxy-7a-methyl-1-oxooctahydro-1H-indene-4-carboxyl-CoA + Acetyl-CoA. 3-[(3aS,4S,5R,7aS)-5-Hydroxy-7a-methyl-1-oxooctahydro-1H-inden-4-yl]-3-oxopropanoyl-CoA + CoA <=> (3aS,4S,5R,7aS)-5-Hydroxy-7a-methyl-1-oxooctahydro-1H-indene-4-carboxyl-CoA + Acetyl-CoA (R13479, EC 2.3.1.16). Catalysed by acetyl-CoA acyltransferase: fadA, fadI.
  (3aS,4S,5R,7aS)-5-Hydroxy-7a-methyl-1-oxooctahydro-1H-indene-4-carboxyl-CoA <=> (7aS)-7a-Methyl-1,5-dioxo-2,3,5,6,7,7a-hexahydro-1H-indene-4-carboxyl-CoA (R13480). Catalysed by hydroxylacyl dehydrogenase: PSHAa2151; acyl-CoA dehydrogenase: PSHAa0904.
  (3R)-2-(2-carboxyethyl)-3-methyl-6-oxocyclohex-1-ene-1-carboxyl-CoA <=> 9-Carboxy-6-methyl-3,7-dioxononanoyl-CoA. (3R)-2-(2-carboxyethyl)-3-methyl-6-oxocyclohex-1-ene-1-carboxyl-CoA + H2O <=> 9-Carboxy-6-methyl-3,7-dioxononanoyl-CoA (R13482, EC 4.1.-.-). Catalysed by COCHEA-CoA hydrolase alpha subunit: PSHAa0901; COCHEA-CoA hydrolase beta subunit: PSHAa0902.
  9-Carboxy-6-methyl-3,7-dioxononanoyl-CoA <=> 7-Carboxy-4-methyl-5-oxoheptanoyl-CoA. 9-Carboxy-6-methyl-3,7-dioxononanoyl-CoA + CoA <=> 7-Carboxy-4-methyl-5-oxoheptanoyl-CoA + Acetyl-CoA (R13483, EC 2.3.1.16). Catalysed by acetyl-CoA acyltransferase: fadA, fadI.

Other genes on the map
  fdx (PSHAa2666): [2Fe-2S] ferredoxin, electron carrier protein, involved in assembly of Fe-S clusters [K04755]
  PSHAa1747: putative pectin degradation protein (Sugar phosphate isomerase family) [K26933; EC 4.2.99.25]
  PSHAa2131: 5OH-HIP-CoA dehydrogenase [K28221; EC 1.3.99.-]
  PSHAa0909: 3-hydroxyl acyl-CoA dehydrogenase [K28225; EC 1.1.-.-]
  PSHAa0905: HIEC-CoA hydrolase [K28227; EC 4.1.-.-]
  PSHAa0906: acyl-CoA dehydrogenase [K28230; EC 1.3.99.-]
  PSHAa0903: enoyl-CoA hydratase [K28232; EC 4.2.1.-]

Modules complete in this genome
  Pentose phosphate pathway (Pentose phosphate cycle) (M00004)
  Pentose phosphate pathway, oxidative phase, glucose-6P => ribulose-5P (M00006)
  Pentose phosphate pathway, non-oxidative phase, fructose-6P => ribose-5P (M00007)
  Entner-Doudoroff pathway, glucose-6P => glyceraldehyde-3P + pyruvate (M00008)
  Assimilatory sulfate reduction, sulfate => H2S (M00176)
  CAM (Crassulacean acid metabolism), dark (M00168)
  Methylcitrate cycle (M00982)
